tissueModel_scramble (opencobra/cobratoolbox): Transport, Mitochondrial
Organism: Homo sapiens
115 reactions and 24 genes.

1. 5-glutamyl-10FTHF transport, mitochondrial (10FTHF5GLUtm)
   10-formyltetrahydrofolate-[Glu](5) [mitochondrion] => 10-formyltetrahydrofolate-[Glu](5) [cytosol]

2. 6-glutamyl-10FTHF transport, mitochondrial (10FTHF6GLUtm)
   10-formyltetrahydrofolate-[Glu](6) [mitochondrion] => 10-formyltetrahydrofolate-[Glu](6) [cytosol]

3. 7-glutamyl-10FTHF transport, mitochondrial (10FTHF7GLUtm)
   10-formyltetrahydrofolate-[Glu](7) [mitochondrion] => 10-formyltetrahydrofolate-[Glu](7) [cytosol]

4. 10-Formyltetrahydrofolate mitochondrial transport via diffusion (10FTHFtm)
   10-Formyltetrahydrofolate [cytosol] <=> 10-Formyltetrahydrofolate [mitochondrion]

5. Cysteinesulfinate-aspartate mitochondrial shuttle (3SALAASPm)
   3-Sulfino-L-alanine [cytosol] + asp-L [mitochondrion] => 3-Sulfino-L-alanine [mitochondrion] + asp-L [cytosol]
   Genes: (SLC25A13) or (SLC25A12)

6. Aspartate-glutamate mitochondrial shuttle (ASPGLUm)
   asp-L [mitochondrion] + glu-L [cytosol] + H+ [cytosol] <=> asp-L [cytosol] + glu-L [mitochondrion] + H+ [mitochondrion]
   Genes: (SLC25A12) or (SLC25A13)

7. Amino acid transporter (glu-L), mitochondrial (GLUt2m)
   glu-L [cytosol] + H+ [cytosol] <=> glu-L [mitochondrion] + H+ [mitochondrion]
   Genes: (SLC25A18) or (SLC25A12) or (SLC25A22) or (SLC25A13)

8. 4 aminobutanoate mitochondrial transport via diffusion (4ABUTtm)
   4-Aminobutanoate [cytosol] => 4-Aminobutanoate [mitochondrion]

9. 5-glutamyl-THF transport,m mitochondrial (5THFtm)
   Pentaglutamyl folate (THF) [mitochondrion] => Pentaglutamyl folate (THF) [cytosol]

10. 6-glutamyl-DHF transport,m mitochondrial (6DHFtm)
   Haxglutamyl folate (DHF) [mitochondrion] => Haxglutamyl folate (DHF) [cytosol]

11. 6-glutamyl-THF transport,m mitochondrial (6THFtm)
   Hexaglutamyl folate (THF) [mitochondrion] => Hexaglutamyl folate (THF) [cytosol]

12. 7-glutamyl-DHF transport,m mitochondrial (7DHFtm)
   Heptaglutamyl folate (DHF) [mitochondrion] => Heptaglutamyl folate (DHF) [cytosol]

13. 7-glutamyl-THF transport,m mitochondrial (7THFtm)
   Heptaglutamyl folate (THF) [mitochondrion] => Heptaglutamyl folate (THF) [cytosol]

14. Acetoacetate mitochondrial transport via H+ symport (ACACt2m)
   Acetoacetate [cytosol] + H+ [cytosol] <=> Acetoacetate [mitochondrion] + H+ [mitochondrion]
   Genes: SLC16A1

15. Acetaldehyde mitochondrial diffusion (ACALDtm)
   Acetaldehyde [cytosol] => Acetaldehyde [mitochondrion]

16. Acetone mitochondrial transport via proton symport (ACETONEt2m)
   Acetone [mitochondrion] + H+ [mitochondrion] => Acetone [cytosol] + H+ [cytosol]
   Genes: SLC16A1

17. O acetylcarnintine transport into mitochondria via diffusion (ACRNtm)
   O Acetylcarnitine C9H17NO4 [cytosol] => O Acetylcarnitine C9H17NO4 [mitochondrion]
   Genes: SLC25A20

18. Acetate mitochondrial transport via proton symport (ACt2m)
   Acetate [cytosol] + H+ [cytosol] <=> Acetate [mitochondrion] + H+ [mitochondrion]

19. S-Adenosyl-L-methionine reversible transport, mitochondrial (AMETt2m)
   S-Adenosyl-L-homocysteine [mitochondrion] + S-Adenosyl-L-methionine [cytosol] => S-Adenosyl-L-homocysteine [cytosol] + S-Adenosyl-L-methionine [mitochondrion]
   Genes: (SLC25A26) or (SLC25A26) or (SLC25A26)

20. L-asparagine transport, mitochondrial (ASNtm)
   asn-L [cytosol] => asn-L [mitochondrion]

21. ADP/ATP transporter, mitochondrial (ATPtm), EC 2.7.4.6
   ADP C10H12N5O10P2 [cytosol] + ATP C10H12N5O13P3 [mitochondrion] => ADP C10H12N5O10P2 [mitochondrion] + ATP C10H12N5O13P3 [cytosol]
   Genes: (SLC25A4) or (SLC25A6) or (SLC25A5)

22. Beta-alanine transport, mitochondria (BALAtmr)
   ala-B [cytosol] => ala-B [mitochondrion]

23. (R)-3-Hydroxybutanoate mitochondrial transport via H+ symport (BHBtm)
   (R)-3-Hydroxybutanoate [mitochondrion] + H+ [mitochondrion] => (R)-3-Hydroxybutanoate [cytosol] + H+ [cytosol]

24. Intracellular transport (CDPDAGtm)
   CDP diacylglycerol (homo sapiens) [mitochondrion] => CDP diacylglycerol (homo sapiens) [cytosol]

25. Choline transport via diffusion (cytosol to mitochondria) (CHLtm)
   Choline C5H14NO [mitochondrion] => Choline C5H14NO [cytosol]

26. Cholesterol intracellular transport (CHSTEROLt3)
   Chsterol c [mitochondrion] => Chsterol c [cytosol]

27. Citrate transport  mitochondrial (CITtbm)
   Citrate [cytosol] + Phosphoenolpyruvate [mitochondrion] => Citrate [mitochondrion] + Phosphoenolpyruvate [cytosol]
   Genes: SLC25A1

28. CO2 transport  diffusion   mitochondrial (CO2tm)
   CO2 [cytosol] <=> CO2 [mitochondrion]

29. COAtm
   CoA [mitochondrion] => CoA [cytosol]
   Genes: SLC25A16

30. L carnitine transport out of mitochondria via diffusion (CRNtim)
   L-Carnitine [mitochondrion] => L-Carnitine [cytosol]
   Genes: SLC25A20

31. Dihydrofolate reversible mitochondrial transport (DHFtm)
   7,8-Dihydrofolate [cytosol] => 7,8-Dihydrofolate [mitochondrion]

32. FORt2m
   Formate [mitochondrion] <=> Formate [cytosol]

33. Fumarate:sulfite antiport, mitochondrial (FUMSO3tm)
   Fumarate [cytosol] + Sulfite [mitochondrion] <=> Fumarate [mitochondrion] + Sulfite [cytosol]
   Genes: SLC25A10

34. Fumarate:sulfate antiport, mitochondrial (FUMSO4tm)
   Fumarate [cytosol] + Sulfate [mitochondrion] <=> Fumarate [mitochondrion] + Sulfate [cytosol]
   Genes: SLC25A10

35. Fumarate:thiosulfate antiport, mitochondrial (FUMTSULtm)
   Fumarate [cytosol] + Thiosulfate [mitochondrion] <=> Fumarate [mitochondrion] + Thiosulfate [cytosol]
   Genes: SLC25A10

36. Fumarate transport, mitochondrial (FUMtm)
   Fumarate [cytosol] + Phosphate [mitochondrion] <=> Fumarate [mitochondrion] + Phosphate [cytosol]
   Genes: SLC25A10

37. Malate:thiosulfate antiport, mitochondrial (MALTSULtm)
   mal-L [cytosol] + Thiosulfate [mitochondrion] <=> mal-L [mitochondrion] + Thiosulfate [cytosol]
   Genes: SLC25A10

38. Malate:sulfite antiport, mitochondrial (MALSO3tm)
   mal-L [cytosol] + Sulfite [mitochondrion] <=> mal-L [mitochondrion] + Sulfite [cytosol]
   Genes: SLC25A10

39. Malate:sulfate antiport, mitochondrial (MALSO4tm)
   mal-L [cytosol] + Sulfate [mitochondrion] <=> mal-L [mitochondrion] + Sulfate [cytosol]
   Genes: SLC25A10

40. Malate transport  mitochondrial (MALtm)
   mal-L [cytosol] + Phosphate [mitochondrion] <=> mal-L [mitochondrion] + Phosphate [cytosol]
   Genes: SLC25A10

41. L-glutamine transport via electroneutral transporter (GLNtm)
   gln-L [cytosol] => gln-L [mitochondrion]

42. Glycine passive transport to mitochondria (GLYtm)
   Glycine [cytosol] <=> Glycine [mitochondrion]

43. Hydrogen peroxide transport via diffusion, mitochondria (H2O2tm)
   Hydrogen peroxide [cytosol] => Hydrogen peroxide [mitochondrion]

44. H2O transport  mitochondrial (H2Otm)
   H2O [cytosol] <=> H2O [mitochondrion]
   Genes: AQP8

45. Hydroxymethylglutaryl CoA reversible mitochondrial transport (HMGCOAtm)
   Hydroxymethylglutaryl CoA C27H39N7O20P3S [cytosol] <=> Hydroxymethylglutaryl CoA C27H39N7O20P3S [mitochondrion]

46. Uncoupling protein (Htm)
   H+ [cytosol] => H+ [mitochondrion]
   Genes: (UCP3) or (UCP1) or (SLC25A14) or (UCP3) or (SLC25A27) or (SLC25A14) or (UCP2)

47. ILEt5m
   ile-L [mitochondrion] => ile-L [cytosol]

48. Leucine mitochondrial transport (LEUt5m)
   leu-L [mitochondrion] => leu-L [cytosol]

49. L lactate transport  mitochondrial (L_LACtm)
   H+ [cytosol] + lac-L [cytosol] <=> H+ [mitochondrion] + lac-L [mitochondrion]
   Genes: SLC16A1

50. N-acetyl-L-aspartate transport (mitochondria to cytosol) (NACASPtm)
   N-Acetyl-L-aspartate [mitochondrion] => N-Acetyl-L-aspartate [cytosol]

51. Superoxide anion transport via diffusion (mitochondria) (O2Stm)
   Superoxide anion [mitochondrion] => Superoxide anion [cytosol]

52. O2 transport  diffusion (O2tm)
   O2 [cytosol] <=> O2 [mitochondrion]

53. Octanoyl-CoA transport, diffusion (OCCOAtm)
   Octanoyl-CoA (n-C8:0CoA) [cytosol] => Octanoyl-CoA (n-C8:0CoA) [mitochondrion]

54. Ornithine mitochondrial transport via proton antiport (ORNt3m)
   H+ [cytosol] + Ornithine [mitochondrion] <=> H+ [mitochondrion] + Ornithine [cytosol]
   Genes: (SLC25A2) or (SLC25A15)

55. Ornithine mitochondrial transport exchange with citruline (ORNt4m)
   citr-L [cytosol] + H+ [cytosol] + Ornithine [mitochondrion] <=> citr-L [mitochondrion] + H+ [mitochondrion] + Ornithine [cytosol]
   Genes: (SLC25A15) or (SLC25A2)

56. Citrulline transport via diffusion, mitochondria (CITRtm)
   citr-L [mitochondrion] <=> citr-L [cytosol]
   Genes: (SLC25A2) or (SLC25A15)

57. L proline transport  mitochondrial (PROtm)
   pro-L [mitochondrion] => pro-L [cytosol]

58. Pyruvate mitochondrial transport via proton symport (PYRt2m)
   H+ [cytosol] + Pyruvate [cytosol] <=> H+ [mitochondrion] + Pyruvate [mitochondrion]
   Genes: SLC16A1

59. Sarcosine transport (mitochondrial) (SARCStm)
   Sarcosine C3H7NO2 [cytosol] => Sarcosine C3H7NO2 [mitochondrion]

60. SUCCt2m
   Phosphate [cytosol] + Succinate [mitochondrion] => Phosphate [mitochondrion] + Succinate [cytosol]
   Genes: SLC25A10

61. 5,6,7,8-Tetrahydrofolate transport, diffusion, mitochondrial (THFtm)
   5,6,7,8-Tetrahydrofolate [cytosol] <=> 5,6,7,8-Tetrahydrofolate [mitochondrion]

62. Valine reversible mitochondrial transport (VALt5m)
   val-L [mitochondrion] => val-L [cytosol]

63. 27 hydroxy cholesterol transport (XOL27OHtm)
   27-Hydroxycholesterol [mitochondrion] => 27-Hydroxycholesterol [endoplasmic reticulum]

64. 25-hydroxyvitamin D2 transport in mitochondria (25HVITD2tin_m)
   25-Hydroxyvitamin D2 [cytosol] => 25-Hydroxyvitamin D2 [mitochondrion]

65. 25-hydroxyvitamin D2 transport from mitochondria (25HVITD2tm)
   25-Hydroxyvitamin D2 [mitochondrion] => 25-Hydroxyvitamin D2 [cytosol]

66. 25-hydroxyvitamin D3 transport in mitochondria (25HVITD3tin_m)
   25-Hydroxyvitamin D3 [cytosol] => 25-Hydroxyvitamin D3 [mitochondrion]

67. 25-hydroxyvitamin D3 transport from mitochondria (25HVITD3tm)
   25-Hydroxyvitamin D3 [mitochondrion] => 25-Hydroxyvitamin D3 [cytosol]

68. DADP transport via dCDP antiport (DNDPt10m)
   DADP C10H12N5O9P2 [cytosol] + DCDP C9H12N3O10P2 [mitochondrion] => DADP C10H12N5O9P2 [mitochondrion] + DCDP C9H12N3O10P2 [cytosol]
   Genes: SLC25A19

69. DUDP transport via dADP antiport (DNDPt16m)
   DADP C10H12N5O9P2 [mitochondrion] + DUDP C9H11N2O11P2 [cytosol] => DADP C10H12N5O9P2 [cytosol] + DUDP C9H11N2O11P2 [mitochondrion]
   Genes: SLC25A19

70. DADP transport via dGDP antiport (DNDPt11m)
   DADP C10H12N5O9P2 [cytosol] + DGDP C10H12N5O10P2 [mitochondrion] => DADP C10H12N5O9P2 [mitochondrion] + DGDP C10H12N5O10P2 [cytosol]
   Genes: SLC25A19

71. DTDP transport via dADP antiport (DNDPt24m)
   DADP C10H12N5O9P2 [mitochondrion] + DTDP C10H13N2O11P2 [cytosol] => DADP C10H12N5O9P2 [cytosol] + DTDP C10H13N2O11P2 [mitochondrion]
   Genes: SLC25A19

72. DADP transport via dUDP antiport (DNDPt8m)
   DADP C10H12N5O9P2 [cytosol] + DUDP C9H11N2O11P2 [mitochondrion] => DADP C10H12N5O9P2 [mitochondrion] + DUDP C9H11N2O11P2 [cytosol]
   Genes: SLC25A19

73. DCDP transport via dADP antiport (DNDPt29m)
   DADP C10H12N5O9P2 [mitochondrion] + DCDP C9H12N3O10P2 [cytosol] => DADP C10H12N5O9P2 [cytosol] + DCDP C9H12N3O10P2 [mitochondrion]
   Genes: SLC25A19

74. DADP transport via dTDP antiport (DNDPt9m)
   DADP C10H12N5O9P2 [cytosol] + DTDP C10H13N2O11P2 [mitochondrion] => DADP C10H12N5O9P2 [mitochondrion] + DTDP C10H13N2O11P2 [cytosol]
   Genes: SLC25A19

75. DGDP transport via dADP antiport (DNDPt35m)
   DADP C10H12N5O9P2 [mitochondrion] + DGDP C10H12N5O10P2 [cytosol] => DADP C10H12N5O9P2 [cytosol] + DGDP C10H12N5O10P2 [mitochondrion]
   Genes: SLC25A19

76. DUDP transport via dGDP antiport (DNDPt15m)
   DGDP C10H12N5O10P2 [mitochondrion] + DUDP C9H11N2O11P2 [cytosol] => DGDP C10H12N5O10P2 [cytosol] + DUDP C9H11N2O11P2 [mitochondrion]
   Genes: SLC25A19

77. DGDP transport via dUDP antiport (DNDPt33m)
   DGDP C10H12N5O10P2 [cytosol] + DUDP C9H11N2O11P2 [mitochondrion] => DGDP C10H12N5O10P2 [mitochondrion] + DUDP C9H11N2O11P2 [cytosol]
   Genes: SLC25A19

78. DTDP transport via dGTP antiport (DNDPt23m)
   DGDP C10H12N5O10P2 [mitochondrion] + DTDP C10H13N2O11P2 [cytosol] => DGDP C10H12N5O10P2 [cytosol] + DTDP C10H13N2O11P2 [mitochondrion]
   Genes: SLC25A19

79. DGDP transport via dTDP antiport (DNDPt34m)
   DGDP C10H12N5O10P2 [cytosol] + DTDP C10H13N2O11P2 [mitochondrion] => DGDP C10H12N5O10P2 [mitochondrion] + DTDP C10H13N2O11P2 [cytosol]
   Genes: SLC25A19

80. DCDP transport via dGDP antiport (DNDPt28m)
   DCDP C9H12N3O10P2 [cytosol] + DGDP C10H12N5O10P2 [mitochondrion] => DCDP C9H12N3O10P2 [mitochondrion] + DGDP C10H12N5O10P2 [cytosol]
   Genes: SLC25A19

81. DUDP transport via dCDP antiport (DNDPt17m)
   DCDP C9H12N3O10P2 [mitochondrion] + DUDP C9H11N2O11P2 [cytosol] => DCDP C9H12N3O10P2 [cytosol] + DUDP C9H11N2O11P2 [mitochondrion]
   Genes: SLC25A19

82. DCDP transport via dUDP antiport (DNDPt26m)
   DCDP C9H12N3O10P2 [cytosol] + DUDP C9H11N2O11P2 [mitochondrion] => DCDP C9H12N3O10P2 [mitochondrion] + DUDP C9H11N2O11P2 [cytosol]
   Genes: SLC25A19

83. DTDP transport via dCDP antiport (DNDPt25m)
   DCDP C9H12N3O10P2 [mitochondrion] + DTDP C10H13N2O11P2 [cytosol] => DCDP C9H12N3O10P2 [cytosol] + DTDP C10H13N2O11P2 [mitochondrion]
   Genes: SLC25A19

84. DCDP transport via dTDP antiport (DNDPt27m)
   DCDP C9H12N3O10P2 [cytosol] + DTDP C10H13N2O11P2 [mitochondrion] => DCDP C9H12N3O10P2 [mitochondrion] + DTDP C10H13N2O11P2 [cytosol]
   Genes: SLC25A19

85. DGDP transport via dCDP antiport (DNDPt36m)
   DCDP C9H12N3O10P2 [mitochondrion] + DGDP C10H12N5O10P2 [cytosol] => DCDP C9H12N3O10P2 [cytosol] + DGDP C10H12N5O10P2 [mitochondrion]
   Genes: SLC25A19

86. DUTP transport via dGDP antiport (DNDPt39m)
   DGDP C10H12N5O10P2 [mitochondrion] + DUTP C9H11N2O14P3 [cytosol] => DGDP C10H12N5O10P2 [cytosol] + DUTP C9H11N2O14P3 [mitochondrion]
   Genes: SLC25A19

87. DTTP transport via dGDP antiport (DNDPt48m)
   DGDP C10H12N5O10P2 [mitochondrion] + DTTP C10H13N2O14P3 [cytosol] => DGDP C10H12N5O10P2 [cytosol] + DTTP C10H13N2O14P3 [mitochondrion]
   Genes: SLC25A19

88. DCTP transport via dGDP antiport (DNDPt53m)
   DCTP C9H12N3O13P3 [cytosol] + DGDP C10H12N5O10P2 [mitochondrion] => DCTP C9H12N3O13P3 [mitochondrion] + DGDP C10H12N5O10P2 [cytosol]
   Genes: SLC25A19

89. DGTP transport via dGDP antiport (DNDPt62m)
   DGDP C10H12N5O10P2 [mitochondrion] + DGTP C10H12N5O13P3 [cytosol] => DGDP C10H12N5O10P2 [cytosol] + DGTP C10H12N5O13P3 [mitochondrion]
   Genes: SLC25A19

90. DATP transport via dGDP antiport (DNDPt6m)
   DATP C10H12N5O12P3 [cytosol] + DGDP C10H12N5O10P2 [mitochondrion] => DATP C10H12N5O12P3 [mitochondrion] + DGDP C10H12N5O10P2 [cytosol]
   Genes: SLC25A19

91. DATP transport via dCDP antiport (DNDPt3m)
   DATP C10H12N5O12P3 [cytosol] + DCDP C9H12N3O10P2 [mitochondrion] => DATP C10H12N5O12P3 [mitochondrion] + DCDP C9H12N3O10P2 [cytosol]
   Genes: SLC25A19

92. DUTP transport via dCDP antiport (DNDPt41m)
   DCDP C9H12N3O10P2 [mitochondrion] + DUTP C9H11N2O14P3 [cytosol] => DCDP C9H12N3O10P2 [cytosol] + DUTP C9H11N2O14P3 [mitochondrion]
   Genes: SLC25A19

93. DTTP transport via dCDP antiport (DNDPt50m)
   DCDP C9H12N3O10P2 [mitochondrion] + DTTP C10H13N2O14P3 [cytosol] => DCDP C9H12N3O10P2 [cytosol] + DTTP C10H13N2O14P3 [mitochondrion]
   Genes: SLC25A19

94. Deoxynucleotide carrier (dctp), mitochondrial (DNDPt51m)
   DCDP C9H12N3O10P2 [mitochondrion] + DCTP C9H12N3O13P3 [cytosol] => DCDP C9H12N3O10P2 [cytosol] + DCTP C9H12N3O13P3 [mitochondrion]
   Genes: SLC25A19

95. DGTP transport via dCDP antiport (DNDPt63m)
   DCDP C9H12N3O10P2 [mitochondrion] + DGTP C10H12N5O13P3 [cytosol] => DCDP C9H12N3O10P2 [cytosol] + DGTP C10H12N5O13P3 [mitochondrion]
   Genes: SLC25A19

96. DTDP transport via dUDP antiport (DNDPt22m)
   DTDP C10H13N2O11P2 [cytosol] + DUDP C9H11N2O11P2 [mitochondrion] => DTDP C10H13N2O11P2 [mitochondrion] + DUDP C9H11N2O11P2 [cytosol]
   Genes: SLC25A19

97. DUDP transport via dTDP antiport (DNDPt14m)
   DTDP C10H13N2O11P2 [mitochondrion] + DUDP C9H11N2O11P2 [cytosol] => DTDP C10H13N2O11P2 [cytosol] + DUDP C9H11N2O11P2 [mitochondrion]
   Genes: SLC25A19

98. DUTP transport via dUDP antiport (DNDPt38m)
   DUDP C9H11N2O11P2 [mitochondrion] + DUTP C9H11N2O14P3 [cytosol] => DUDP C9H11N2O11P2 [cytosol] + DUTP C9H11N2O14P3 [mitochondrion]
   Genes: SLC25A19

99. DTTP transport via dUDP antiport (DNDPt46m)
   DTTP C10H13N2O14P3 [cytosol] + DUDP C9H11N2O11P2 [mitochondrion] => DTTP C10H13N2O14P3 [mitochondrion] + DUDP C9H11N2O11P2 [cytosol]
   Genes: SLC25A19

100. DATP transport via dUDP antiport (DNDPt4m)
   DATP C10H12N5O12P3 [cytosol] + DUDP C9H11N2O11P2 [mitochondrion] => DATP C10H12N5O12P3 [mitochondrion] + DUDP C9H11N2O11P2 [cytosol]
   Genes: SLC25A19

101. DCTP transport via dUDP antiport (DNDPt52m)
   DCTP C9H12N3O13P3 [cytosol] + DUDP C9H11N2O11P2 [mitochondrion] => DCTP C9H12N3O13P3 [mitochondrion] + DUDP C9H11N2O11P2 [cytosol]
   Genes: SLC25A19

102. DGTP transport via dUDP antiport (DNDPt60m)
   DGTP C10H12N5O13P3 [cytosol] + DUDP C9H11N2O11P2 [mitochondrion] => DGTP C10H12N5O13P3 [mitochondrion] + DUDP C9H11N2O11P2 [cytosol]
   Genes: SLC25A19

103. DUTP transport via dTDP antiport (DNDPt37m)
   DTDP C10H13N2O11P2 [mitochondrion] + DUTP C9H11N2O14P3 [cytosol] => DTDP C10H13N2O11P2 [cytosol] + DUTP C9H11N2O14P3 [mitochondrion]
   Genes: SLC25A19

104. Deoxynucleotide carrier (dttp), mitochondrial (DNDPt47m)
   DTDP C10H13N2O11P2 [mitochondrion] + DTTP C10H13N2O14P3 [cytosol] => DTDP C10H13N2O11P2 [cytosol] + DTTP C10H13N2O14P3 [mitochondrion]
   Genes: SLC25A19

105. DATP transport via dTDP antiport (DNDPt5m)
   DATP C10H12N5O12P3 [cytosol] + DTDP C10H13N2O11P2 [mitochondrion] => DATP C10H12N5O12P3 [mitochondrion] + DTDP C10H13N2O11P2 [cytosol]
   Genes: SLC25A19

106. DGTP transport via dTDP antiport (DNDPt61m)
   DGTP C10H12N5O13P3 [cytosol] + DTDP C10H13N2O11P2 [mitochondrion] => DGTP C10H12N5O13P3 [mitochondrion] + DTDP C10H13N2O11P2 [cytosol]
   Genes: SLC25A19

107. DUTP transport via dADP antiport (DNDPt40m)
   DADP C10H12N5O9P2 [mitochondrion] + DUTP C9H11N2O14P3 [cytosol] => DADP C10H12N5O9P2 [cytosol] + DUTP C9H11N2O14P3 [mitochondrion]
   Genes: SLC25A19

108. DTTP transport via dADP antiport (DNDPt49m)
   DADP C10H12N5O9P2 [mitochondrion] + DTTP C10H13N2O14P3 [cytosol] => DADP C10H12N5O9P2 [cytosol] + DTTP C10H13N2O14P3 [mitochondrion]
   Genes: SLC25A19

109. DCTP transport via dADP antiport (DNDPt54m)
   DADP C10H12N5O9P2 [mitochondrion] + DCTP C9H12N3O13P3 [cytosol] => DADP C10H12N5O9P2 [cytosol] + DCTP C9H12N3O13P3 [mitochondrion]
   Genes: SLC25A19

110. DGTP transport via dADP antiport (DNDPt59m)
   DADP C10H12N5O9P2 [mitochondrion] + DGTP C10H12N5O13P3 [cytosol] => DADP C10H12N5O9P2 [cytosol] + DGTP C10H12N5O13P3 [mitochondrion]
   Genes: SLC25A19

111. Deoxynucleotide carrier (datp), mitochondrial (DNDPt7m)
   DADP C10H12N5O9P2 [mitochondrion] + DATP C10H12N5O12P3 [cytosol] => DADP C10H12N5O9P2 [cytosol] + DATP C10H12N5O12P3 [mitochondrion]
   Genes: SLC25A19

112. Phosphatidylethanolamine flippase (PEFLIPm)
   ATP C10H12N5O13P3 [cytosol] + H2O [cytosol] + Phosphatidylethanolamine (homo sapiens) [cytosol] => ADP C10H12N5O10P2 [cytosol] + H+ [cytosol] + Phosphatidylethanolamine (homo sapiens) [mitochondrion] + Phosphate [cytosol]
   Genes: (ATP8A1) or (ATP10A)

113. Phosphatidylethanolamine scramblase (PE_HStm)
   Phosphatidylethanolamine (homo sapiens) [mitochondrion] => Phosphatidylethanolamine (homo sapiens) [cytosol]

114. Vitamin D3 transport from mitochondria (VITD3tm)
   Calciol; (+)-Vitamin D3 [mitochondrion] => Calciol; (+)-Vitamin D3 [cytosol]

115. Vitamin D3 transport in mitochondria (VITD3tm3)
   Calciol; (+)-Vitamin D3 [cytosol] => Calciol; (+)-Vitamin D3 [mitochondrion]

Genes: SLC25A13, SLC25A12, SLC16A1, SLC25A20, SLC25A26, SLC25A4, SLC25A6, SLC25A5, SLC25A2, SLC25A15, SLC25A1, SLC25A16, SLC25A19, SLC25A10, SLC25A18, SLC25A22, AQP8, UCP3, UCP1, SLC25A14, SLC25A27, UCP2, ATP8A1, ATP10A